Amino sugar and nucleotide sugar metabolism in Saccharomyces cerevisiae S288C
Subsystem of The Consensus Genome-Scale Metabolic Model of Yeast (hongzhonglu/digital_cell_course), a genome-scale metabolic model of Saccharomyces cerevisiae S288C. It holds 8 reactions and 10 genes.

1. chitin synthase (r_0272), EC 2.4.1.16
   UDP-N-acetyl-alpha-D-glucosamine => chitin + H+ + UDP  (cytoplasm)
   Genes: CHS3 [YBR023C] or CHS2 [YBR038W] or CHS1 [YNL192W]
   Evidence: PMID 16408321
   KEGG R02335; MetaNetX MNXR107446

2. [1,4-(N-Acetyl-beta-D-glucosaminyl)]n glycanohydrolase (r_4331), EC 3.2.1.14
   chitin + H2O <=> N-Acetyl-D-glucosamine  (cytoplasm)
   Genes: CTS2 [YDR371W] or CTS1 [YLR286C]
   KEGG R01206; MetaNetX MNXR106866
   Note: added after new annotation (PR #142)

3. phosphoglucosamine mutase (r_0890), EC 5.4.2.3
   alpha-D-glucosamine 1-phosphate <=> alpha-D-glucosamine 6-phosphate  (cytoplasm)
   Genes: PCM1 [YEL058W]
   Evidence: PMID 8174553
   KEGG R02060; MetaNetX MNXR102526

4. glucosamine-6-phosphate deaminase (r_0465)
   alpha-D-glucosamine 6-phosphate + H2O => ammonium + D-fructose 6-phosphate  (cytoplasm)
   Evidence: PMID 369615
   MetaNetX MNXR125024

5. N-acetylglucosamine-6-phosphate synthase (r_0760), EC 2.3.1.4
   acetyl-CoA + alpha-D-glucosamine 6-phosphate => CoA + H+ + N-acetyl-D-glucosamine 6-phosphate  (cytoplasm)
   Genes: GNA1 [YFL017C]
   Evidence: PMID 9867860
   KEGG R02058; MetaNetX MNXR95248
   Note: alternative MetaNetX ID MNXR124394 (PR #220) | rxnDirection curated (PR #227)

6. phosphoacetylglucosamine mutase (r_0882), EC 5.4.2.3
   N-acetyl-D-glucosamine 6-phosphate <=> N-acetyl-alpha-D-glucosamine 1-phosphate  (cytoplasm)
   Genes: PCM1 [YEL058W]
   Evidence: PMID 8174553
   KEGG R08193; MetaNetX MNXR111765

7. NADH:ferricytochrome-b5 oxidoreductase (r_4196), EC 1.6.2.2
   NADH + 2 Ferricytochrome b5 <=> H+ + NAD + 2 Ferrocytochrome b5  (endoplasmic reticulum membrane)
   Genes: CBR1 [YIL043C] or PGA3 [YML125C]
   KEGG R00100; MetaNetX MNXR106388
   Note: added after new annotation (PR #142)

8. NADH-cytochrome b5 reductase 1 (EC 1.6.2.2) (Microsomal cytochrome b reductase) (P35) (r_4197)
   NADH + 2 Ferricytochrome b5 <=> H+ + NAD + 2 Ferrocytochrome b5  (mitochondrion)
   Genes: CBR1 [YIL043C] or MCR1 [YKL150W] or PGA3 [YML125C]
   KEGG R00100; MetaNetX MNXR106388
   Note: added after new annotation (PR #142)

Genes: CHS3, CHS2, CHS1, GNA1, PCM1, CBR1, PGA3, MCR1, CTS2, CTS1